A KEGG organism pathway
Organism: Ralstonia pickettii 12J (Prokaryotes > Bacteria > Betaproteobacteria > Ralstonia)
Derived from the reference map by orthology, which does not show that the pathway is active here.

[Reaction sequence 1]
(1) L-Tyrosine <=> 3-(4-Hydroxyphenyl)pyruvate. L-Tyrosine + 2-Oxoglutarate <=> 3-(4-Hydroxyphenyl)pyruvate + L-Glutamate (R00734, EC 2.6.1.57, 2.6.1.9). Catalysed by histidinol-phosphate aminotransferase: Rpic_0775, Rpic_3228, Rpic_3368; aromatic-amino-acid transaminase: Rpic_0875.
(2) 3-(4-Hydroxyphenyl)pyruvate => Homogentisate. 3-(4-Hydroxyphenyl)pyruvate + Oxygen <=> Homogentisate + CO2 (R02521, EC 1.13.11.27). Catalysed by 4-hydroxyphenylpyruvate dioxygenase: Rpic_3388, Rpic_4300.
(3) Homogentisate => 4-Maleylacetoacetate. Homogentisate + Oxygen <=> 4-Maleylacetoacetate (R02519, EC 1.13.11.5). Catalysed by homogentisate 1,2-dioxygenase: Rpic_4534.
(4) 4-Maleylacetoacetate <=> 4-Fumarylacetoacetate (R03181, EC 5.2.1.2). Catalysed by maleylacetoacetate isomerase: Rpic_0240.
(5) 4-Fumarylacetoacetate => Acetoacetate + Fumarate. Acetoacetate + Fumarate <=> 4-Fumarylacetoacetate + H2O (R01364, EC 3.7.1.2). Catalysed by fumarylacetoacetase: Rpic_4535; fumarylacetoacetate (FAA) hydrolase: Rpic_0155.

[Reaction sequence 2]
(1) 3,4-Dihydroxyphenylacetate <=> 2-Hydroxy-5-carboxymethylmuconate semialdehyde. 3,4-Dihydroxyphenylacetate + Oxygen <=> 2-Hydroxy-5-carboxymethylmuconate semialdehyde (R03303, EC 1.13.11.15). Catalysed by 3,4-dihydroxyphenylacetate 2,3-dioxygenase: Rpic_1957.
(2) 2-Hydroxy-5-carboxymethylmuconate semialdehyde <=> 5-Carboxymethyl-2-hydroxymuconate. 2-Hydroxy-5-carboxymethylmuconate semialdehyde + NAD+ + H2O <=> 5-Carboxymethyl-2-hydroxymuconate + NADH + H+ (R04418, EC 1.2.1.60). Catalysed by 5-carboxymethyl-2-hydroxymuconic-semialdehyde dehydrogenase: Rpic_1958.
(3) 5-Carboxymethyl-2-hydroxymuconate <=> 5-Carboxy-2-oxohept-3-enedioate (R04379, EC 5.3.3.10). Catalysed by 5-carboxymethyl-2-hydroxymuconate isomerase: Rpic_1956, Rpic_2683.
(4) 5-Carboxy-2-oxohept-3-enedioate => 2-Hydroxyhepta-2,4-dienedioate. 5-Carboxy-2-oxohept-3-enedioate <=> 2-Hydroxyhepta-2,4-dienedioate + CO2 (R04380, EC 4.1.1.68). Catalysed by 5-oxopent-3-ene-1,2,5-tricarboxylate decarboxylase / 2-hydroxyhepta-2,4-diene-1,7-dioate isomerase: Rpic_1959, Rpic_1960.
(5) 2-Hydroxyhepta-2,4-dienedioate <=> 2-Oxohept-3-enedioate. 2-Oxohept-3-enedioate <=> 2-Hydroxyhepta-2,4-dienedioate (R04134, EC 5.3.3.-). Catalysed by 5-oxopent-3-ene-1,2,5-tricarboxylate decarboxylase / 2-hydroxyhepta-2,4-diene-1,7-dioate isomerase: Rpic_1959, Rpic_1960.

[Further reactions]
Tyramine => 4-Hydroxyphenylacetaldehyde. Tyramine + H2O + Oxygen <=> 4-Hydroxyphenylacetaldehyde + Ammonia + Hydrogen peroxide (R02382, EC 1.4.3.4). Catalysed by monoamine oxidase: Rpic_4331.
3-Fumarylpyruvate => Pyruvate + Fumarate. 3-Fumarylpyruvate + H2O <=> Fumarate + Pyruvate (R01085, EC 3.7.1.20). Catalysed by fumarylpyruvate hydrolase: Rpic_0239.
2-Hydroxyhepta-2,4-dienedioate => 2,4-Dihydroxyhept-2-enedioate. 2-Hydroxyhepta-2,4-dienedioate + H2O <=> 2,4-Dihydroxyhept-2-enedioate (R06897, EC 4.2.1.-). Catalysed by 2-oxo-hept-3-ene-1,7-dioate hydratase: Rpic_1955.
2,4-Dihydroxyhept-2-enedioate => Succinate semialdehyde. Succinate semialdehyde + Pyruvate <=> 2,4-Dihydroxyhept-2-enedioate (R01647, EC 4.1.2.52). Catalysed by 4-hydroxy-2-oxoheptanedioate aldolase: Rpic_1954.
Succinate semialdehyde => Succinate. Succinate semialdehyde + NAD+ + H2O <=> Succinate + NADH + H+ (R00713, EC 1.2.1.16). Catalysed by succinate-semialdehyde dehydrogenase / glutarate-semialdehyde dehydrogenase: Rpic_0656, Rpic_3722, Rpic_4318.
Succinate semialdehyde => Succinate. Succinate semialdehyde + NADP+ + H2O <=> Succinate + NADPH + H+ (R00714, EC 1.2.1.16, 1.2.1.79). Catalysed by succinate-semialdehyde dehydrogenase / glutarate-semialdehyde dehydrogenase: Rpic_0656, Rpic_3722, Rpic_4318.
2-Oxohept-3-enedioate => 2,4-Dihydroxyhept-2-enedioate. 2-Oxohept-3-enedioate + H2O <=> 2,4-Dihydroxyhept-2-enedioate (R04132, EC 4.2.1.-). Catalysed by 2-oxo-hept-3-ene-1,7-dioate hydratase: Rpic_1955.
Dopamine => 3,4-Dihydroxyphenylacetaldehyde. Dopamine + H2O + Oxygen <=> 3,4-Dihydroxyphenylacetaldehyde + Ammonia + Hydrogen peroxide (R04300, EC 1.4.3.4). Catalysed by monoamine oxidase: Rpic_4331.
3-Methoxytyramine => 3-Methoxy-4-hydroxyphenylacetaldehyde. 3-Methoxytyramine + H2O + Oxygen <=> 3-Methoxy-4-hydroxyphenylacetaldehyde + Hydrogen peroxide + Ammonia (R04890, EC 1.4.3.4). Catalysed by monoamine oxidase: Rpic_4331.
L-Noradrenaline => 3,4-Dihydroxymandelaldehyde. L-Noradrenaline + H2O + Oxygen <=> 3,4-Dihydroxymandelaldehyde + Ammonia + Hydrogen peroxide (R02532, EC 1.4.3.4). Catalysed by monoamine oxidase: Rpic_4331.
L-Normetanephrine => 3-Methoxy-4-hydroxyphenylglycolaldehyde. L-Normetanephrine + H2O + Oxygen <=> 3-Methoxy-4-hydroxyphenylglycolaldehyde + Ammonia + Hydrogen peroxide (R04893, EC 1.4.3.4). Catalysed by monoamine oxidase: Rpic_4331.
L-Adrenaline => 3,4-Dihydroxymandelaldehyde. L-Adrenaline + H2O + Oxygen <=> 3,4-Dihydroxymandelaldehyde + Methylamine + Hydrogen peroxide (R02919, EC 1.4.3.4). Catalysed by monoamine oxidase: Rpic_4331.
L-Metanephrine => 3-Methoxy-4-hydroxyphenylglycolaldehyde. L-Metanephrine + H2O + Oxygen <=> 3-Methoxy-4-hydroxyphenylglycolaldehyde + Hydrogen peroxide + Methylamine (R04894, EC 1.4.3.4). Catalysed by monoamine oxidase: Rpic_4331.
3,4-Dihydroxyphenylethyleneglycol <=> 3,4-Dihydroxymandelaldehyde. 3,4-Dihydroxyphenylethyleneglycol + NAD+ <=> 3,4-Dihydroxymandelaldehyde + NADH + H+ (R04880, EC 1.1.1.1). Catalysed by S-(hydroxymethyl)glutathione dehydrogenase / alcohol dehydrogenase: Rpic_0535; alcohol dehydrogenase, propanol-preferring: Rpic_4437.

Name of this pathway: Tyrosine metabolism - Ralstonia pickettii 12J
KEGG pathway rpi00350
Class: Metabolism > Amino acid metabolism

[Modules complete in this genome]
Tyrosine degradation, tyrosine => homogentisate (M00044)
Homoprotocatechuate degradation, homoprotocatechuate => 2-oxohept-3-enedioate (M00533)
